One subsystem of Pseudogracilibacillus_sp_MAG_01_testmultiplegenomes (TheMEMOLab/SalmonMicrobialGenomeAtlas_SMGA), a genome-scale metabolic model of an organism or community that the file does not name: 5 reactions and 6 genes.

1. Hydroxymethylglutaryl CoA synthase, EC 2.3.3.10
   CoA + H+ + Hydroxymethylglutaryl-CoA ⇌ Acetoacetyl-CoA + Acetyl-CoA + H2O  (cytosol)

2. Mevalonate Kinase (ATP) Cytosol
   ATP + (R)-mevalonate → (R)-5-phosphonatomevalonate(3-) + ADP + H+  (cytosol)
   Genes: Pseudogracilibacillus_sp._MAG_01__testmultiplegenomes.RAST.CDS.121 or Pseudogracilibacillus_sp._MAG_01__testmultiplegenomes.RAST.CDS.122

3. Phosphomevalonate Kinase, Cytosol
   (R)-5-phosphonatomevalonate(3-) + ATP → (R)-5-Diphosphomevalonate + ADP  (cytosol)
   Genes: Pseudogracilibacillus_sp._MAG_01__testmultiplegenomes.RAST.CDS.47

4. Diphosphomevalonate Decarboxylase, Cytosol
   (R)-5-Diphosphomevalonate + ATP → ADP + CO2 + Isopentenyl diphosphate + phosphate  (cytosol)
   Genes: Pseudogracilibacillus_sp._MAG_01__testmultiplegenomes.RAST.CDS.120 or Pseudogracilibacillus_sp._MAG_01__testmultiplegenomes.RAST.CDS.46

5. Isopentenyl-Diphosphate D-Isomerase, EC 5.3.3.2
   Isopentenyl diphosphate ⇌ Dimethylallyl diphosphate  (cytosol)
   Genes: Pseudogracilibacillus_sp._MAG_01__testmultiplegenomes.RAST.CDS.319

Genes: Pseudogracilibacillus_sp._MAG_01__testmultiplegenomes.RAST.CDS.120, Pseudogracilibacillus_sp._MAG_01__testmultiplegenomes.RAST.CDS.46, Pseudogracilibacillus_sp._MAG_01__testmultiplegenomes.RAST.CDS.319, Pseudogracilibacillus_sp._MAG_01__testmultiplegenomes.RAST.CDS.121, Pseudogracilibacillus_sp._MAG_01__testmultiplegenomes.RAST.CDS.122, Pseudogracilibacillus_sp._MAG_01__testmultiplegenomes.RAST.CDS.47

Subsystem: Squalene and cholesterol synthesis